One subsystem of EMBL GEMs Bacteroides cellulosilyticus WH2, a genome-scale metabolic model of Bacteroides cellulosilyticus WH2: 3 reactions and 2 genes.
The model file names no subsystems; reactions are grouped by the subsystem or pathway that their identifiers have in BiGG, VMH, KEGG or MetaCyc, so a group may be only a fragment of its pathway.

reaction | equation | compartment | EC | gene rule | PMID
Starch hydrolysis by alpha-1,4-amylase and alpha-1,6 pullulanase | 499 H2O + Starch n=1200 repeat units (300 repeat units amylose, 900 repeat units amylopectin, corresponds to potatoe starch) → 100 D-Glucose + 100 Maltose + 300 Maltotriose | extracellular space | - | WP_029428330.1 and WP_029428657.1 | -
Amylose hydrolysis by alpha-1,4-amylase | 199 H2O + Amylose (n=300 repeat units, alpha-1,4-glc) → 100 D-Glucose + 100 Maltose | extracellular space | - | WP_029428657.1 | -
Pullulane hydrolysis by alpha-1,6 pullulanase and ? | 399 H2O + Pullulan (n=1200 repeat units, alpha-1,4 and alph-1,6 bounds) → 400 Maltotriose | extracellular space | - | WP_029428330.1 | -

Genes: WP_029428330.1, WP_029428657.1

Subsystem: Starch metabolism